Starch and sucrose metabolism in an organism or community that the file does not name
Subsystem of B_hansenii (behzadk/ParaGEM), a genome-scale metabolic model of an organism or community that the file does not name. It holds 4 reactions and 6 genes.
The model file names no subsystems; reactions are grouped by the subsystem or pathway that their identifiers have in BiGG, VMH, KEGG or MetaCyc, so a group may be only a fragment of its pathway.

1. Beta-glucosidase, EC 3.2.1.74
   H2O + Cellobiose -> 2 D-Glucose  (cytosol)
   Genes: EEX21220_1 or EEX22325_1

2. Beta-glucoside kinase
   ATP + H2O + Cellobiose -> ADP + D-Glucose 6-phosphate + D-Glucose + H+  (cytosol)
   Genes: EEX21435_1

3. Alpha glucosidase, EC 3.2.1.20
   H2O + Maltose -> 2 D-Glucose  (cytosol)
   Genes: EEX20340_1 or EEX20834_1 or EEX23043_1

4. Maltose phosphorylase, EC 2.4.1.8
   Maltose + Phosphate -> D-Glucose + Beta D Glucose 1 phosphate  (cytosol)

Genes: EEX21220_1, EEX22325_1, EEX21435_1, EEX20340_1, EEX20834_1, EEX23043_1